AGORA 1.03 Neisseria cinerea ATCC 14685: Arginine and proline metabolism
Organism: Neisseria cinerea ATCC 14685
15 reactions and 9 genes.

reaction | equation | compartment | EC | gene rule | PMID
1-Pyrroline-4-hydroxy-2-carboxylate aminohydrolase (decyclizing) | 1-Pyrroline-4-hydroxy-2-carboxylate + Water + proton ⇌ 2,5-Dioxopentanoate + Ammonium | cytosol | - | g.2181.peg.1380 | -
5-deoxyadenosine nuclosidase | 5-Deoxyadenosine + Water → 5-deoxyribose + Adenine | cytosol | - | - | -
N-acetylornithine carbamoyltransferase | N(2)-acetyl-L-ornithine + Carbamoyl phosphate → N-Acetyl-L-citrulline + hydrogenphosphate | cytosol | - | 546262.4.peg.229 | -
L-Erythro-4-Hydroxyglutamate:2-Oxoglutarate Aminotransferase | 2-Oxoglutarate + erythro-4-hydroxy-L-glutamate(1-) → 4-hydroxy-2-oxoglutarate(2-) + L-glutamate(1-) | cytosol | 2.6.1.23 | g.2181.peg.1629 | -
2-dehydro-3-deoxy-phosphogluconate aldolase | 4-hydroxy-2-oxoglutarate(2-) ⇌ glyoxylate + pyruvate | cytosol | 4.1.3.16, 4.1.3.42 | (g.2181.peg.1004 and g.2181.peg.1004) or g.2181.peg.1004 | -
gamma-glutamyl-gamma aminobutyric acid dehydrogenase | gamma-glutamyl-gamma-butyraldehyde + Water + Nicotinamide adenine dinucleotide phosphate ⇌ gamma-glutamyl-gamma aminobutyric acid + 2 proton + Nicotinamide adenine dinucleotide phosphate - reduced | cytosol | 1.2.1.- | g.2181.peg.438 | -
Gamma-glutamyl-gamma aminobutyric acid dehydrogenase, NAD | gamma-glutamyl-gamma-butyraldehyde + Water + Nicotinamide adenine dinucleotide ⇌ gamma-glutamyl-gamma aminobutyric acid + 2 proton + Nicotinamide adenine dinucleotide - reduced | cytosol | - | g.2181.peg.438 | -
methylthioadenosine nucleosidase | 5-Methylthioadenosine + Water → 5-Methylthio-D-ribose + Adenine | cytosol | 3.2.2.16, 3.2.2.9 | g.2181.peg.237 and g.2181.peg.237 | -
L-ProlineNADP+ 5-oxidoreductase | Nicotinamide adenine dinucleotide phosphate + L-proline ⇌ 1-Pyrroline-5-carboxylate + 2 proton + Nicotinamide adenine dinucleotide phosphate - reduced | cytosol | - | 546262.4.peg.1914 | -
L-ProlineNAD+ 5-Oxidoreductase | Nicotinamide adenine dinucleotide + L-proline → 1-Pyrroline-5-carboxylate + 2 proton + Nicotinamide adenine dinucleotide - reduced | cytosol | 1.5.1.2, 1.5.99.8 | g.2181.peg.1649 | -
Proline Dehydrogenase | Flavin adenine dinucleotide oxidized + L-proline → 1-Pyrroline-5-carboxylate + Flavin adenine dinucleotide reduced + proton | cytosol | 1.5.-.-, 1.5.99.8 | g.2181.peg.586 | -
Proline dehydrogenase (trans-4-Hydroxy-L-proline) | trans-4-hydroxy-L-proline + Flavin adenine dinucleotide oxidized ⇌ L-1-Pyrroline-3-hydroxy-5-carboxylate + Flavin adenine dinucleotide reduced + proton | cytosol | - | g.2181.peg.586 | -
putative succinylornthine synthesis (hypothetical reaction) | Ornithine + Succinate → Water + N2-Succinyl-L-ornithine | cytosol | - | - | -
N-succinyl-L-ornithine transcarbamylase | Carbamoyl phosphate + N2-Succinyl-L-ornithine → hydrogenphosphate + N-succinyl-L-citrulline | cytosol | - | - | -
N-succinyl-L-citrulline desuccinylase (spontaneous) | Water + N-succinyl-L-citrulline → L-citrulline + proton + Succinate | cytosol | - | - | -

Genes: g.2181.peg.1380, 546262.4.peg.229, g.2181.peg.1004, g.2181.peg.1629, g.2181.peg.438, g.2181.peg.237, 546262.4.peg.1914, g.2181.peg.1649, g.2181.peg.586